ELEG2014-04.16 (ImNotaGit/MTA): Transport Mitochondrial
Organism: an organism or community that the file does not name
4 reactions and 6 genes.

reaction | equation | compartment | EC | gene rule | PMID
phosphate transporter, mitochondrial | phosphate [cytosol] + proton [cytosol] <=> phosphate [mitochondrion] + proton [mitochondrion] | several | - | (F01G4.6) or (T05F1.8) or (C33F10.12) or (C14C10.1) or (T10F2.2) | 14598172
ornithine mitochondrial transport exchange with citruline | L-citrulline [cytosol] + proton [cytosol] + L-ornithine [mitochondrion] <=> proton [mitochondrion] + L-ornithine [cytosol] + L-citrulline [mitochondrion] | several | - | T10F2.2 | -
citrulline mitochondrial transport via proton antiport | L-citrulline [mitochondrion] <=> L-citrulline [cytosol] | several | - | T10F2.2 | 14598172
Mitochondrial Carrier (MC) TCDB:2.A.29.19.1 | proton [cytosol] + L-ornithine [cytosol] + L-histidine [mitochondrion] => proton [mitochondrion] + L-ornithine [mitochondrion] + L-histidine [cytosol] | several | - | B0432.4 | 14598172

Genes: T10F2.2, F01G4.6, T05F1.8, C33F10.12, C14C10.1, B0432.4